# Metabolic pathways - Rhizobium etli bv. mimosae Mim1 (part 7 of 10)
KEGG pathway rel01100
Organism: Rhizobium etli bv. mimosae Mim1 (Prokaryotes > Bacteria > Alphaproteobacteria > Rhizobium)
Genes are placed on KEGG's reference pathway by orthology. The organism may not use every step.

## Further reactions
  L-Glutamate <=> L-Glutamine. L-Glutamine + H2O <=> L-Glutamate + Ammonia (R00256, EC 3.5.1.2, 6.3.5.5). Catalysed by glutaminase: glsA (REMIM1_CH02321); carbamoyl-phosphate synthase large subunit: carB; carbamoyl-phosphate synthase small subunit: carA; phosphoribosylformylglycinamidine synthase subunit PurQ / glutaminase: purQ.
  L-Glutamate <=> D-Glutamate (R00260, EC 5.1.1.3). Catalysed by glutamate racemase: murI (REMIM1_CH02325).
  2-Oxoglutarate <=> L-Glutamate. 2 L-Glutamate + NADP+ <=> L-Glutamine + 2-Oxoglutarate + NADPH + H+ (R00114, EC 1.4.1.13). Catalysed by glutamate synthase (NADPH) large chain: gltB; glutamate synthase (NADPH) small chain: gltD.
  L-Glutamate <=> (S)-1-Pyrroline-5-carboxylate. (S)-1-Pyrroline-5-carboxylate + NAD+ + 2 H2O <=> L-Glutamate + NADH + H+ (R00707, EC 1.2.1.88). Catalysed by RHH-type transcriptional regulator, proline utilization regulon repressor / proline dehydrogenase / delta 1-pyrroline-5-carboxylate dehydrogenase: putA.
  2-Oxoglutarate <=> L-Glutamate. L-Glutamate + NAD+ + H2O <=> 2-Oxoglutarate + Ammonia + NADH + H+ (R00243, EC 1.4.1.2, 1.4.1.3). Catalysed by glutamate dehydrogenase (NAD(P)+): REMIM1_PC00072, REMIM1_PC00130, REMIM1_PE00253, REMIM1_PF00167; glutamate dehydrogenase: gdhB (REMIM1_CH04223).
  Glyoxylate <=> Glycolate. Glycolate + NADP+ <=> Glyoxylate + NADPH + H+ (R00465, EC 1.1.1.79). Catalysed by glyoxylate/hydroxypyruvate reductase: ghrA-1, ghrA-2.
  (4R)-4-Hydroxy-2-oxoglutarate <=> L-erythro-4-Hydroxyglutamate. L-erythro-4-Hydroxyglutamate + 2-Oxoglutarate <=> (4R)-4-Hydroxy-2-oxoglutarate + L-Glutamate (R05052, EC 2.6.1.1). Catalysed by aspartate aminotransferase: aatA-1, aatA-2, aatA-3.
  L-erythro-4-Hydroxyglutamate <=> L-1-Pyrroline-3-hydroxy-5-carboxylate. L-1-Pyrroline-3-hydroxy-5-carboxylate + NAD+ + 2 H2O <=> L-erythro-4-Hydroxyglutamate + NADH + H+ (R04444, EC 1.2.1.88). Catalysed by RHH-type transcriptional regulator, proline utilization regulon repressor / proline dehydrogenase / delta 1-pyrroline-5-carboxylate dehydrogenase: putA.
  L-erythro-4-Hydroxyglutamate <=> L-1-Pyrroline-3-hydroxy-5-carboxylate. L-1-Pyrroline-3-hydroxy-5-carboxylate + NADP+ + 2 H2O <=> L-erythro-4-Hydroxyglutamate + NADPH + H+ (R04445, EC 1.2.1.88). Catalysed by RHH-type transcriptional regulator, proline utilization regulon repressor / proline dehydrogenase / delta 1-pyrroline-5-carboxylate dehydrogenase: putA.
  L-erythro-4-Hydroxyglutamate <=> L-4-Hydroxyglutamate semialdehyde. L-erythro-4-Hydroxyglutamate + NADH + H+ <=> L-4-Hydroxyglutamate semialdehyde + NAD+ + H2O (R05051, EC 1.2.1.88). Catalysed by RHH-type transcriptional regulator, proline utilization regulon repressor / proline dehydrogenase / delta 1-pyrroline-5-carboxylate dehydrogenase: putA.
  (4R)-4-Hydroxy-2-oxoglutarate <=> L-erythro-4-Hydroxyglutamate. D-Aspartate + (4R)-4-Hydroxy-2-oxoglutarate <=> Oxaloacetate + L-erythro-4-Hydroxyglutamate (R05053, EC 2.6.1.21). Catalysed by D-alanine transaminase: dat (REMIM1_CH02012).
  Glyoxylate <=> Glycolate. Glycolate + Acceptor <=> Glyoxylate + Reduced acceptor (R00476, EC 1.1.99.14). Catalysed by glycolate dehydrogenase FAD-linked subunit: glcD-1, glcD-2; glycolate dehydrogenase FAD-binding subunit: glcE-1, glcE-2; glycolate dehydrogenase iron-sulfur subunit: glcF-1, glcF-2.
  L-Serine + Glyoxylate <=> Glycine + Hydroxypyruvate. L-Serine + Pyruvate <=> Hydroxypyruvate + L-Alanine (R00585, EC 2.6.1.51). Catalysed by alanine-glyoxylate transaminase / serine-glyoxylate transaminase / serine-pyruvate transaminase: sgaA.
  Pyridoxine <=> Pyridoxine phosphate. ATP + Pyridoxine <=> ADP + Pyridoxine phosphate (R01909, EC 2.7.1.35). Catalysed by pyridoxine kinase: pdxY (REMIM1_CH04221).
  Hydroxypyruvate <=> 2-Hydroxy-3-oxopropanoate (R01394, EC 5.3.1.22). Catalysed by hydroxypyruvate isomerase: REMIM1_CH02370, REMIM1_CH03426.
  Glycine <=> L-2-Amino-3-oxobutanoic acid. Acetyl-CoA + Glycine <=> CoA + L-2-Amino-3-oxobutanoic acid (R00371, EC 2.3.1.29). Catalysed by glycine C-acetyltransferase: REMIM1_CH02993.
  Glycine <=> L-Threonine. L-Threonine <=> Glycine + Acetaldehyde (R00751, EC 4.1.2.48). Catalysed by threonine aldolase: ltaE (REMIM1_CH03639).
  L-Threonine <=> L-2-Amino-3-oxobutanoic acid. L-Threonine + NAD+ <=> L-2-Amino-3-oxobutanoic acid + NADH + H+ (R01465, EC 1.1.1.103). Catalysed by threonine 3-dehydrogenase: tdh (REMIM1_CH02992).
  L-Aspartate <=> D-Aspartate (R00491, EC 5.1.1.13). Catalysed by aspartate racemase: REMIM1_CH02805.
  Pyruvate <=> (S)-Lactate. (S)-Lactate + 2 Ferricytochrome c <=> Pyruvate + 2 Ferrocytochrome c + 2 H+ (R00196, EC 1.1.2.3). Catalysed by L-lactate dehydrogenase (cytochrome): lldD-1 (REMIM1_CH00433), lldD-2 (REMIM1_CH01899), lldD-3 (REMIM1_CH03182).
  Acetate <=> Acetyl adenylate. ATP + Acetate <=> Diphosphate + Acetyl adenylate (R00316, EC 6.2.1.1). Catalysed by acetyl-CoA synthetase: REMIM1_CH03856, acsA.
  Acetyl adenylate <=> Acetyl-CoA. Acetyl adenylate + CoA <=> AMP + Acetyl-CoA (R00236, EC 6.2.1.1). Catalysed by acetyl-CoA synthetase: REMIM1_CH03856, acsA.
  Acetaldehyde <=> Acetate. Acetaldehyde + NAD+ + H2O <=> Acetate + NADH + H+ (R00710, EC 1.2.1.3). Catalysed by aldehyde dehydrogenase (NAD+): REMIM1_PE00458, REMIM1_PE00488, REMIM1_PF00553, REMIM1_PF00575.
  Acetaldehyde <=> Acetate. Acetaldehyde + NADP+ + H2O <=> Acetate + NADPH + H+ (R00711, EC 1.2.1.-). Catalysed by aldehyde dehydrogenase: REMIM1_CH03802.
  Methylphosphonate <=> alpha-D-Ribose 1-methylphosphonate 5-triphosphate. ATP + Methylphosphonate <=> alpha-D-Ribose 1-methylphosphonate 5-triphosphate + Adenine (R10185, EC 2.7.8.37). Catalysed by alpha-D-ribose 1-methylphosphonate 5-triphosphate synthase subunit PhnL: phnL (REMIM1_CH00170); alpha-D-ribose 1-methylphosphonate 5-triphosphate synthase subunit PhnI: phnI (REMIM1_CH00173); alpha-D-ribose 1-methylphosphonate 5-triphosphate synthase subunit PhnH: phnH (REMIM1_CH00174); alpha-D-ribose 1-methylphosphonate 5-triphosphate synthase subunit PhnG: phnG (REMIM1_CH00175).
  alpha-D-Ribose 1-methylphosphonate 5-triphosphate <=> alpha-D-Ribose 1-methylphosphonate 5-phosphate. alpha-D-Ribose 1-methylphosphonate 5-triphosphate + H2O <=> alpha-D-Ribose 1-methylphosphonate 5-phosphate + Diphosphate (R10186, EC 3.6.1.63). Catalysed by alpha-D-ribose 1-methylphosphonate 5-triphosphate diphosphatase: phnM-1 (REMIM1_CH00163), phnM-2 (REMIM1_CH01499).
  alpha-D-Ribose 1-methylphosphonate 5-phosphate <=> alpha-D-Ribose 1,2-cyclic phosphate 5-phosphate. alpha-D-Ribose 1-methylphosphonate 5-phosphate + S-Adenosyl-L-methionine + Reduced acceptor <=> alpha-D-Ribose 1,2-cyclic phosphate 5-phosphate + Methane + L-Methionine + 5'-Deoxyadenosine + Acceptor (R10204, EC 4.7.1.1). Catalysed by alpha-D-ribose 1-methylphosphonate 5-phosphate C-P lyase: phnJ (REMIM1_CH00172).
  alpha-D-Ribose 1,2-cyclic phosphate 5-phosphate <=> D-Ribose 1,5-bisphosphate. alpha-D-Ribose 1,2-cyclic phosphate 5-phosphate + H2O <=> D-Ribose 1,5-bisphosphate (R10205, EC 3.1.4.55). Catalysed by phosphoribosyl 1,2-cyclic phosphate phosphodiesterase: REMIM1_CH02164.
  D-Ribose 1,5-bisphosphate <=> 5-Phospho-alpha-D-ribose 1-diphosphate. D-Ribose 1,5-bisphosphate + ATP <=> 5-Phospho-alpha-D-ribose 1-diphosphate + ADP (R06836, EC 2.7.4.23). Catalysed by ribose 1,5-bisphosphokinase: phnN (REMIM1_CH00162).
  (S)-Lactate <=> Lactoyl-CoA. Lactoyl-CoA + Propanoate <=> (S)-Lactate + Propanoyl-CoA (R01449, EC 2.8.3.1). Catalysed by propionate CoA-transferase: REMIM1_CH01755.
  Pyruvate <=> (R)-Lactate. (R)-Lactate + 2 Ferricytochrome c <=> Pyruvate + 2 Ferrocytochrome c + 2 H+ (R00197, EC 1.1.2.4). Catalysed by D-lactate dehydrogenase (cytochrome): REMIM1_CH02848, REMIM1_PF00308.
  Acetyl phosphate <=> Acetate. Acetyl phosphate + H2O <=> Acetate + Orthophosphate (R00317, EC 3.6.1.7). Catalysed by acylphosphatase: acyP (REMIM1_CH02393).
  Pyruvate <=> Acetyl-CoA. Pyruvate + CoA + NAD+ <=> Acetyl-CoA + CO2 + NADH + H+ (R00209, EC 1.2.1.104). Catalysed by pyruvate dehydrogenase E1 component subunit alpha: pdhA (REMIM1_CH01992); pyruvate dehydrogenase E1 component subunit beta: pdhB-1 (REMIM1_CH01993); dihydrolipoyl dehydrogenase: lpdA-1, REMIM1_CH03974, lpdV, lpdA-2; pyruvate dehydrogenase E2 component (dihydrolipoyllysine-residue acetyltransferase): pdhC-1 (REMIM1_CH01994), pdhC-2 (REMIM1_PF00817), acoC-1 (REMIM1_PF00857), acoC-2 (REMIM1_PF00870).
  Pyruvate <=> L-Cysteine. L-Cysteine + H2O <=> Hydrogen sulfide + Pyruvate + Ammonia (R00782, EC 4.4.1.13). Catalysed by cysteine-S-conjugate beta-lyase: metC; cysteine-S-conjugate beta-lyase: REMIM1_PE00500.
  L-Cystine <=> Thiocysteine. L-Cystine + H2O <=> Pyruvate + Ammonia + Thiocysteine (R02408, EC 4.4.1.13). Catalysed by cysteine-S-conjugate beta-lyase: metC; cysteine-S-conjugate beta-lyase: REMIM1_PE00500.
  L-Cysteate <=> 3-Sulfopyruvate. L-Cysteate + 2-Oxoglutarate <=> 3-Sulfopyruvate + L-Glutamate (R02433, EC 2.6.1.1). Catalysed by aspartate aminotransferase: aatA-1, aatA-2, aatA-3.
  Pyruvate <=> D-Alanine. D-Alanine + 2-Oxoglutarate <=> Pyruvate + D-Glutamate (R01148, EC 2.6.1.21). Catalysed by D-alanine transaminase: dat.
  D-Alanine <=> D-Alanyl-D-alanine. ATP + 2 D-Alanine <=> ADP + Orthophosphate + D-Alanyl-D-alanine (R01150, EC 6.3.2.4). Catalysed by D-alanine-D-alanine ligase: ddlA (REMIM1_CH02486), ddl (REMIM1_CH02891).
  Pyruvate <=> D-Alanine. D-Amino acid + Pyruvate <=> 2-Oxo acid + D-Alanine (R01344, EC 2.6.1.21). Catalysed by D-alanine transaminase: dat.
  Pyruvate <=> Mercaptopyruvate. Mercaptopyruvate + Thioredoxin <=> Hydrogen sulfide + Pyruvate + Thioredoxin disulfide (R03105, EC 2.8.1.2). Catalysed by thiosulfate/3-mercaptopyruvate sulfurtransferase: sseA (REMIM1_CH01817).
  3-Sulfinylpyruvate <=> 3-Sulfino-L-alanine. 3-Sulfino-L-alanine + 2-Oxoglutarate <=> 3-Sulfinylpyruvate + L-Glutamate (R02619, EC 2.6.1.1). Catalysed by aspartate aminotransferase: aatA-1, aatA-2, aatA-3.
  L-Cysteine + [Enzyme]-cysteine <=> [Enzyme]-S-sulfanylcysteine. [Enzyme]-cysteine + L-Cysteine <=> [Enzyme]-S-sulfanylcysteine + L-Alanine (R07460, EC 2.8.1.7). Catalysed by cysteine desulfurase: REMIM1_CH02264, nifS (REMIM1_PE00327).
  Mercaptopyruvate <=> L-Cysteine. L-Cysteine + 2-Oxoglutarate <=> Mercaptopyruvate + Glutamate (R00896, EC 2.6.1.1). Catalysed by aspartate aminotransferase: aatA-1, aatA-2, aatA-3.
  Methylglyoxal <=> Hydroxyacetone. Methylglyoxal + NADH + H+ <=> Hydroxyacetone + NAD+ (R10718, EC 1.1.1.-). Catalysed by methylglyoxal reductase: REMIM1_PA00082.
  Phosphoenolpyruvate <=> Pyruvate. Nucleoside triphosphate + Pyruvate <=> NDP + Phosphoenolpyruvate (R02320, EC 2.7.1.40). Catalysed by pyruvate kinase: REMIM1_CH03613.
  Oxaloacetate <=> L-Aspartate. L-Aspartate + H2O + Oxygen <=> Oxaloacetate + Ammonia + Hydrogen peroxide (R00357, EC 1.4.3.16). Catalysed by L-aspartate oxidase: nadB-1, nadB-2.
  Glycine + Glyoxylate <=> D-erythro-3-Hydroxyaspartate. D-erythro-3-Hydroxyaspartate <=> Glycine + Glyoxylate (R09718, EC 4.1.3.41). Catalysed by 3-hydroxy-D-aspartate aldolase: REMIM1_PF00833.
  D-erythro-3-Hydroxyaspartate <=> Iminoaspartate. D-erythro-3-Hydroxyaspartate <=> Iminoaspartate + H2O (R13464, EC 4.2.1.184). Catalysed by (3S)-3-hydroxy-D-aspartate dehydratase: srr (REMIM1_PF00834).
  Glyoxylate <=> Glycolate. Glycolate + NAD+ <=> Glyoxylate + NADH + H+ (R00717, EC 1.1.1.26). Catalysed by glyoxylate reductase: gyaR-1.
  2-Oxoglutarate <=> Succinyl-CoA. 2-Oxoglutarate + CoA + NAD+ <=> Succinyl-CoA + CO2 + NADH + H+ (R08549, EC 1.2.1.105). Catalysed by 2-oxoglutarate dehydrogenase E1 component: sucA; dihydrolipoyl dehydrogenase: lpdA-1, REMIM1_CH03974, lpdV, lpdA-2; 2-oxoglutarate dehydrogenase E2 component (dihydrolipoamide succinyltransferase): sucB.
  D-Glutamate <=> D-Glutamine. D-Glutamine + H2O <=> D-Glutamate + Ammonia (R01579, EC 3.5.1.2). Catalysed by glutaminase: glsA; phosphoribosylformylglycinamidine synthase subunit PurQ / glutaminase: purQ.
  Long-chain acyl-[acyl-carrier protein] <=> 5'-Methylthioadenosine. Acyl-[acyl-carrier protein] + S-Adenosyl-L-methionine <=> Acyl-carrier protein + 5'-Methylthioadenosine + N-Acyl-L-homoserine lactone (R08940, EC 2.3.1.184). Catalysed by acyl homoserine lactone synthase: raiI-1 (REMIM1_CH02968); acyl homoserine lactone synthase: raiI-2 (REMIM1_PF00437); acyl homoserine lactone synthase: traI (REMIM1_PC00262).
  Succinate semialdehyde <=> 2,4-Dihydroxyhept-2-enedioate. Succinate semialdehyde + Pyruvate <=> 2,4-Dihydroxyhept-2-enedioate (R01647, EC 4.1.2.52). Catalysed by 4-hydroxy-2-oxoheptanedioate aldolase: hpcH (REMIM1_CH02310), REMIM1_PD00345.
  2-Hydroxy-6-oxoocta-2,4,7-trienoate <=> 3-Vinylcatechol. 3-Vinylcatechol + Oxygen <=> 2-Hydroxy-6-oxoocta-2,4,7-trienoate (R05404, EC 1.13.11.2). Catalysed by catechol 2,3-dioxygenase: REMIM1_CH01235.
  2-Methylpropanoyl-CoA <=> 2-Methylprop-2-enoyl-CoA. 2-Methylpropanoyl-CoA + Acceptor <=> 2-Methylprop-2-enoyl-CoA + Reduced acceptor (R02661, EC 1.3.8.1, 1.3.8.7). Catalysed by butyryl-CoA dehydrogenase: REMIM1_PB00070; acyl-CoA dehydrogenase: REMIM1_CH04142, REMIM1_PB00141.
  2-Methylprop-2-enoyl-CoA <=> (S)-3-Hydroxyisobutyryl-CoA. 2-Methylprop-2-enoyl-CoA + H2O <=> (S)-3-Hydroxyisobutyryl-CoA (R04224, EC 4.2.1.17). Catalysed by enoyl-CoA hydratase: fadB; 3-hydroxyacyl-CoA dehydrogenase / enoyl-CoA hydratase / 3-hydroxybutyryl-CoA epimerase: fadJ.
  (S)-3-Hydroxyisobutyrate <=> (S)-Methylmalonate semialdehyde. (S)-3-Hydroxyisobutyrate + NAD+ <=> (S)-Methylmalonate semialdehyde + NADH + H+ (R05066, EC 1.1.1.31). Catalysed by 3-hydroxyisobutyrate dehydrogenase: mmsB (REMIM1_PD00297).
  (S)-Methylmalonate semialdehyde <=> Propanoyl-CoA. (S)-Methylmalonate semialdehyde + CoA + NAD+ <=> Propanoyl-CoA + CO2 + NADH + H+ (R00935, EC 1.2.1.27). Catalysed by malonate-semialdehyde dehydrogenase (acetylating) / methylmalonate-semialdehyde dehydrogenase: iolA.
  (S)-Methylmalonate semialdehyde <=> Methylmalonate. (S)-Methylmalonate semialdehyde + NAD+ + H2O <=> Methylmalonate + NADH + H+ (R03869, EC 1.2.1.3). Catalysed by aldehyde dehydrogenase (NAD+): REMIM1_PE00458, REMIM1_PE00488, REMIM1_PF00553, REMIM1_PF00575.
  (S)-Methylmalonate semialdehyde <=> L-3-Aminoisobutanoate. L-Alanine + (S)-Methylmalonate semialdehyde <=> Pyruvate + L-3-Aminoisobutanoate (R04187, EC 2.6.1.18). Catalysed by beta-alanine--pyruvate transaminase: REMIM1_CH03139, REMIM1_PF00443.
  2-Methylpropanoyl-CoA <=> [Dihydrolipoyllysine-residue (2-methylpropanoyl)transferase] S-(2-methylpropanoyl)dihydrolipoyllysine. 2-Methylpropanoyl-CoA + Enzyme N6-(dihydrolipoyl)lysine <=> CoA + [Dihydrolipoyllysine-residue (2-methylpropanoyl)transferase] S-(2-methylpropanoyl)dihydrolipoyllysine (R02662, EC 2.3.1.168). Catalysed by 2-oxoisovalerate dehydrogenase E2 component (dihydrolipoyl transacylase): bkdB.
  Phosphatidylcholine <=> Phosphatidate. Phosphatidylcholine + H2O <=> Phosphatidate + Choline (R01310, EC 3.1.4.4). Catalysed by phospholipase D1/2: REMIM1_PF00678.
  (9Z,12Z,15Z)-Octadecatrienoic acid <=> Phosphatidylcholine. Phosphatidylcholine + H2O <=> 2-Acyl-sn-glycero-3-phosphocholine + (9Z,12Z,15Z)-Octadecatrienoic acid (R07860, EC 3.1.1.32). Catalysed by cGAMP-activated phospholipase: REMIM1_PE00577.
  D-Phenylalanine <=> Phenylpyruvate. D-Phenylalanine + H2O + Quinone <=> Phenylpyruvate + Ammonia + Hydroquinone (R01374, EC 1.4.5.1). Catalysed by D-amino-acid dehydrogenase: dadA-1 (REMIM1_PC00133), dadA-2 (REMIM1_PF00441).
  Phenylpyruvate <=> 2-Hydroxyphenylacetate. Phenylpyruvate + Oxygen <=> 2-Hydroxyphenylacetate + CO2 (R01372, EC 1.13.11.27). Catalysed by 4-hydroxyphenylpyruvate dioxygenase: REMIM1_CH01786.
  D-Phenylalanine <=> Phenylpyruvate. D-Phenylalanine + 2-Oxoglutarate <=> Phenylpyruvate + D-Glutamate (R01582, EC 2.6.1.21). Catalysed by D-alanine transaminase: dat.
  2-Phenylacetamide <=> Phenylacetic acid. 2-Phenylacetamide + H2O <=> Phenylacetic acid + Ammonia (R02540, EC 3.5.1.4). Catalysed by amidase: REMIM1_PA00098, REMIM1_PA00114, REMIM1_PC00123, REMIM1_PE00430.
  3-Fumarylpyruvate <=> Fumarate + Pyruvate. 3-Fumarylpyruvate + H2O <=> Fumarate + Pyruvate (R01085, EC 3.7.1.20). Catalysed by fumarylpyruvate hydrolase: REMIM1_CH02739.
  L-Phenylalanine <=> N-Acetyl-L-phenylalanine. Acetyl-CoA + L-Phenylalanine <=> CoA + N-Acetyl-L-phenylalanine (R00693, EC 2.3.1.53). Catalysed by L-phenylalanine/L-methionine N-acetyltransferase: REMIM1_CH02880.
  L-Phenylalanine <=> 2-Phenylacetamide. L-Phenylalanine + Oxygen <=> 2-Phenylacetamide + CO2 (R00698, EC 1.11.1.21). Catalysed by catalase-peroxidase: katG (REMIM1_PF00004).
  L-Phenylalanine <=> L-Tyrosine. Tetrahydrobiopterin + L-Phenylalanine + Oxygen <=> Dihydrobiopterin + L-Tyrosine + H2O (R01795, EC 1.14.16.1). Catalysed by phenylalanine-4-hydroxylase: phhA (REMIM1_CH01782).
  Mandelonitrile <=> Prunasin. Prunasin + H2O <=> Mandelonitrile + D-Glucose (R02558, EC 3.2.1.21). Catalysed by beta-glucosidase: bglS (REMIM1_PF00403); beta-glucosidase: REMIM1_CH03717.
  Prunasin <=> Amygdalin. Prunasin + D-Glucose <=> Amygdalin + H2O (R02985, EC 3.2.1.21). Catalysed by beta-glucosidase: bglS; beta-glucosidase: REMIM1_CH03717.
  Isoquercitrin <=> Rutin. Rutin + H2O <=> Isoquercitrin + beta-L-Rhamnose (R13063, EC 3.2.1.40). Catalysed by alpha-L-rhamnosidase: REMIM1_PB00042.
  Quercetin <=> Isoquercitrin. Isoquercitrin + H2O <=> Quercetin + beta-D-Glucose (R13065, EC 3.2.1.21). Catalysed by beta-glucosidase: bglS; beta-glucosidase: REMIM1_CH03717.
  4-Coumaryl alcohol <=> p-Hydroxyphenyl lignin (R04007, EC 1.11.1.21). Catalysed by catalase-peroxidase: katG.
  Coniferyl alcohol <=> Guaiacyl lignin (R02596, EC 1.11.1.21). Catalysed by catalase-peroxidase: katG.
  Sinapyl alcohol <=> Syringyl lignin (R03919, EC 1.11.1.21). Catalysed by catalase-peroxidase: katG.
  Itaconate <=> Itaconyl-CoA. ATP + Itaconate + CoA <=> ADP + Orthophosphate + Itaconyl-CoA (R02404, EC 6.2.1.5). Catalysed by succinyl-CoA synthetase alpha subunit: sucD; succinyl-CoA synthetase beta subunit: sucC.
  Glycerone phosphate <=> Methylglyoxal. Glycerone phosphate <=> Methylglyoxal + Orthophosphate (R01016, EC 4.2.3.3). Catalysed by methylglyoxal synthase: mgsA (REMIM1_CH00181).
  2-Deoxy-5-keto-D-gluconic acid 6-phosphate <=> 2-Deoxy-5-keto-D-gluconic acid. 2-Deoxy-5-keto-D-gluconic acid + ATP <=> 2-Deoxy-5-keto-D-gluconic acid 6-phosphate + ADP (R05661, EC 2.7.1.92). Catalysed by 5-dehydro-2-deoxygluconokinase: REMIM1_CH01353.
  D-Fructose 6-phosphate <=> D-Fructose 1,6-bisphosphate. Diphosphate + D-Fructose 6-phosphate <=> Orthophosphate + D-Fructose 1,6-bisphosphate (R00764, EC 2.7.1.90). Catalysed by diphosphate-dependent phosphofructokinase: REMIM1_CH02911.
  D-Ribulose 5-phosphate <=> D-Ribulose. ATP + D-Ribulose <=> ADP + D-Ribulose 5-phosphate (R01526, EC 2.7.1.47). Catalysed by D-ribulokinase: REMIM1_CH02789, REMIM1_CH03754.
  D-Ribulose <=> Ribitol. Ribitol + NAD+ <=> D-Ribulose + NADH + H+ (R01895, EC 1.1.1.56). Catalysed by ribitol 2-dehydrogenase: rbtD-1 (REMIM1_PB00228), rbtD-2 (REMIM1_PD00180), rbtD-3 (REMIM1_PF00005).
  GTP <=> GMP. GTP + H2O <=> GMP + Diphosphate (R00426, EC 3.6.1.9). Catalysed by nucleoside triphosphate diphosphatase: mazG.
  GTP <=> Guanosine 3'-diphosphate 5'-triphosphate. ATP + GTP <=> AMP + Guanosine 3'-diphosphate 5'-triphosphate (R00429, EC 2.7.6.5). Catalysed by GTP diphosphokinase / guanosine-3',5'-bis(diphosphate) 3'-diphosphatase: rsh (REMIM1_CH01394).
  Guanosine 3'-diphosphate 5'-triphosphate <=> Guanosine 3',5'-bis(diphosphate). Guanosine 3'-diphosphate 5'-triphosphate + H2O <=> Guanosine 3',5'-bis(diphosphate) + Orthophosphate (R03409, EC 3.6.1.11, 3.6.1.40). Catalysed by exopolyphosphatase / guanosine-5'-triphosphate,3'-diphosphate pyrophosphatase: REMIM1_CH00798, REMIM1_CH01505.
  Guanosine 3',5'-bis(diphosphate) <=> GDP. Guanosine 3',5'-bis(diphosphate) + H2O <=> GDP + Diphosphate (R00336, EC 3.1.7.2). Catalysed by GTP diphosphokinase / guanosine-3',5'-bis(diphosphate) 3'-diphosphatase: rsh.
  GDP <=> GTP. GTP + Pyruvate <=> GDP + Phosphoenolpyruvate (R00430, EC 2.7.1.40). Catalysed by pyruvate kinase: REMIM1_CH03613.
  GTP <=> 3',5'-Cyclic GMP. GTP <=> 3',5'-Cyclic GMP + Diphosphate (R00434, EC 4.6.1.1). Catalysed by adenylate cyclase: REMIM1_CH01201, cya-2 (REMIM1_CH01507), REMIM1_CH02148, REMIM1_CH02190, REMIM1_CH02517, REMIM1_CH02548, REMIM1_CH02587, REMIM1_CH02721, REMIM1_CH02734, REMIM1_CH03661, REMIM1_CH03680, REMIM1_CH03682, REMIM1_CH03778, REMIM1_CH03792, REMIM1_PD00042, REMIM1_PD00048, cya-3 (REMIM1_PD00179).
  Guanine <=> GMP. GMP + Diphosphate <=> Guanine + 5-Phospho-alpha-D-ribose 1-diphosphate (R01229, EC 2.4.2.22, 2.4.2.8). Catalysed by hypoxanthine phosphoribosyltransferase: hpt (REMIM1_CH03885); xanthine phosphoribosyltransferase: gpt (REMIM1_CH01797).
  Xanthine <=> Xanthosine 5'-phosphate. Xanthosine 5'-phosphate + Diphosphate <=> Xanthine + 5-Phospho-alpha-D-ribose 1-diphosphate (R02142, EC 2.4.2.22, 2.4.2.8). Catalysed by hypoxanthine phosphoribosyltransferase: hpt; xanthine phosphoribosyltransferase: gpt.
  Xanthosine 5'-phosphate <=> Xanthosine. Xanthosine 5'-phosphate + H2O <=> Xanthosine + Orthophosphate (R02719, EC 3.1.3.5). Catalysed by 5'/3'-nucleotidase: surE; 5'-nucleotidase / UDP-sugar diphosphatase: REMIM1_CH03626.
  Xanthosine <=> Xanthine. Xanthosine + Orthophosphate <=> Xanthine + alpha-D-Ribose 1-phosphate (R02297, EC 2.4.2.1). Catalysed by purine-nucleoside phosphorylase: deoD.
  dGTP <=> dGMP. dGTP + H2O <=> dGMP + Diphosphate (R01855, EC 3.6.1.-). Catalysed by XTP/dITP diphosphohydrolase: REMIM1_CH00367.
  dGTP <=> Deoxyguanosine. dGTP + H2O <=> Deoxyguanosine + Triphosphate (R01856, EC 3.1.5.1). Catalysed by dGTPase: REMIM1_CH01866.
  Deoxyguanosine <=> dGMP. dGMP + H2O <=> Deoxyguanosine + Orthophosphate (R01968, EC 3.1.3.5, 3.1.3.89). Catalysed by 5'/3'-nucleotidase: surE; 5'-nucleotidase: REMIM1_CH01412; 5'-nucleotidase / UDP-sugar diphosphatase: REMIM1_CH03626.
  Deoxyguanosine <=> Guanine. Deoxyguanosine + Orthophosphate <=> Guanine + 2-Deoxy-D-ribose 1-phosphate (R01969, EC 2.4.2.1). Catalysed by purine-nucleoside phosphorylase: deoD.
  Dihydrofolate <=> Folate. Dihydrofolate + NAD+ <=> Folate + NADH + H+ (R02235, EC 1.5.1.3). Catalysed by dihydrofolate reductase: folA.
  Folate <=> Tetrahydrofolate. Tetrahydrofolate + 2 NAD+ <=> Folate + 2 NADH + 2 H+ (R00937, EC 1.5.1.3). Catalysed by dihydrofolate reductase: folA.
  Tetrahydrofolate <=> 10-Formyltetrahydrofolate. 10-Formyltetrahydrofolate + H2O <=> Formate + Tetrahydrofolate (R00944, EC 3.5.1.10). Catalysed by formyltetrahydrofolate deformylase: purU-1 (REMIM1_CH00230), purU-2 (REMIM1_PD00439).
  Folinic acid <=> 5,10-Methenyltetrahydrofolate. ATP + Folinic acid + H+ <=> ADP + Orthophosphate + 5,10-Methenyltetrahydrofolate (R02301, EC 6.3.3.2). Catalysed by 5-formyltetrahydrofolate cyclo-ligase: REMIM1_CH03537.
  Tetrahydrofolate <=> 10-Formyltetrahydrofolate. L-Methionyl-tRNA + 10-Formyltetrahydrofolate <=> Tetrahydrofolate + N-Formylmethionyl-tRNA (R03940, EC 2.1.2.9). Catalysed by methionyl-tRNA formyltransferase: fmt (REMIM1_CH00422).
  Tetrahydrofolate <=> 5,10-Methenyltetrahydrofolate. 5'-Phosphoribosylglycinamide + 5,10-Methenyltetrahydrofolate + H2O <=> 5'-Phosphoribosyl-N-formylglycinamide + Tetrahydrofolate (R04326, EC 2.1.2.2). Catalysed by phosphoribosylglycinamide formyltransferase 1: purN.
  Folate <=> Tetrahydrofolate. Tetrahydrofolate + 2 NADP+ <=> Folate + 2 NADPH + 2 H+ (R00940, EC 1.5.1.3). Catalysed by dihydrofolate reductase: folA.
  Dihydrofolate <=> Folate. Dihydrofolate + NADP+ <=> Folate + NADPH + H+ (R02236, EC 1.5.1.3). Catalysed by dihydrofolate reductase: folA.
  L-Methionine <=> Methanethiol. O-Acetyl-L-homoserine + Methanethiol <=> L-Methionine + Acetate (R00651, EC 2.5.1.49). Catalysed by O-acetylhomoserine (thiol)-lyase: REMIM1_CH01593, REMIM1_PF00311.
  Thiosulfate <=> Sulfite. Thiosulfate + Cyanide ion <=> Sulfite + Thiocyanate (R01931, EC 2.8.1.1). Catalysed by thiosulfate/3-mercaptopyruvate sulfurtransferase: sseA.
  AMP <=> Adenine. AMP + H2O <=> Adenine + D-Ribose 5-phosphate (R00182, EC 3.2.2.4). Catalysed by AMP nucleosidase: amn (REMIM1_CH01334).
  Adenosine <=> Adenine. Adenosine + Orthophosphate <=> Adenine + alpha-D-Ribose 1-phosphate (R01561, EC 2.4.2.1). Catalysed by purine-nucleoside phosphorylase: deoD; purine-nucleoside/S-methyl-5'-thioadenosine phosphorylase / adenosine deaminase: REMIM1_CH03066.
  AMP <=> Adenine. AMP + Diphosphate <=> Adenine + 5-Phospho-alpha-D-ribose 1-diphosphate (R00190, EC 2.4.2.7). Catalysed by adenine phosphoribosyltransferase: apt (REMIM1_CH03082).
  ATP <=> AMP. ATP + H2O <=> AMP + Diphosphate (R00087, EC 3.6.1.9). Catalysed by nucleoside triphosphate diphosphatase: mazG.
  ATP <=> 3',5'-Cyclic AMP. ATP <=> 3',5'-Cyclic AMP + Diphosphate (R00089, EC 4.6.1.1). Catalysed by adenylate cyclase: REMIM1_CH01201, cya-2, REMIM1_CH02148, REMIM1_CH02190, REMIM1_CH02517, REMIM1_CH02548, REMIM1_CH02587, REMIM1_CH02721, REMIM1_CH02734, REMIM1_CH03661, REMIM1_CH03680, REMIM1_CH03682, REMIM1_CH03778, REMIM1_CH03792, REMIM1_PD00042, REMIM1_PD00048, cya-3.
  dATP <=> dADP. dATP + Pyruvate <=> dADP + Phosphoenolpyruvate (R01138, EC 2.7.1.40). Catalysed by pyruvate kinase: REMIM1_CH03613.
  dADP <=> dAMP. ATP + dAMP <=> ADP + dADP (R01547, EC 2.7.4.3). Catalysed by adenylate kinase: adk-1, adk-2.
  dAMP <=> Deoxyadenosine. dAMP + H2O <=> Deoxyadenosine + Orthophosphate (R02088, EC 3.1.3.5, 3.1.3.89). Catalysed by 5'/3'-nucleotidase: surE; 5'-nucleotidase: REMIM1_CH01412; 5'-nucleotidase / UDP-sugar diphosphatase: REMIM1_CH03626.
  Deoxyadenosine <=> Deoxyinosine. Deoxyadenosine + H2O <=> Deoxyinosine + Ammonia (R02556, EC 3.5.4.4). Catalysed by adenosine deaminase: REMIM1_CH00204.
  Deoxyadenosine <=> Adenine. Deoxyadenosine + Orthophosphate <=> Adenine + 2-Deoxy-D-ribose 1-phosphate (R02557, EC 2.4.2.1). Catalysed by purine-nucleoside phosphorylase: deoD.
  Dimethyl sulfone <=> Methanesulfonic acid. Dimethyl sulfone + 2 Reduced FMN + 2 Oxygen <=> Methanesulfonic acid + Formaldehyde + 2 FMN + 2 H2O (R10203, EC 1.14.14.35). Catalysed by dimethylsulfone monooxygenase: REMIM1_PF00358.
  Methanesulfonic acid <=> Sulfite. Methanesulfonic acid + Reduced FMN + Oxygen <=> FMN + Sulfite + H2O + Formaldehyde (R10206, EC 1.14.14.34, 1.14.14.5). Catalysed by FMN reductase: msuE-1 (REMIM1_PB00012), REMIM1_PE00126, REMIM1_PF00298, msuE-2 (REMIM1_PF00357); alkanesulfonate monooxygenase: ssuD-1 (REMIM1_CH02448), ssuD-2 (REMIM1_PB00167), REMIM1_PF00301.
  L-Methionine <=> Methanethiol. L-Methionine + H2O <=> Methanethiol + Ammonia + 2-Oxobutanoate (R00654, EC 4.4.1.11). Catalysed by methionine-gamma-lyase: mdeA (REMIM1_PF00020).
  Cob(II)yrinate a,c diamide <=> Cob(I)yrinate a,c diamide. 2 Cob(II)yrinate a,c diamide + Reduced FMN <=> 2 Cob(I)yrinate a,c diamide + FMN + 2 H+ (R05218, EC 1.16.8.-). Catalysed by cob(II)yrinic acid a,c-diamide reductase: REMIM1_CH02278.
  Cob(I)yrinate a,c diamide <=> Adenosyl cobyrinate a,c diamide. Cob(I)yrinate a,c diamide + ATP <=> Adenosyl cobyrinate a,c diamide + Triphosphate (R05220, EC 2.5.1.17). Catalysed by cob(I)alamin adenosyltransferase: REMIM1_CH03873; cob(I)alamin adenosyltransferase: cobO.
  1-(5'-Phosphoribosyl)-5-amino-4-imidazolecarboxamide <=> 5-Amino-4-imidazolecarboxyamide. 1-(5'-Phosphoribosyl)-5-amino-4-imidazolecarboxamide + Diphosphate <=> 5-Amino-4-imidazolecarboxyamide + 5-Phospho-alpha-D-ribose 1-diphosphate (R04378, EC 2.4.2.7). Catalysed by adenine phosphoribosyltransferase: apt.
  Hypoxanthine <=> Adenine. Adenine + H2O <=> Hypoxanthine + Ammonia (R01244, EC 3.5.4.2). Catalysed by adenine deaminase: ade-1 (REMIM1_CH03143), ade-2 (REMIM1_CH03482).
  Hypoxanthine <=> Deoxyinosine. Deoxyinosine + Orthophosphate <=> Hypoxanthine + 2-Deoxy-D-ribose 1-phosphate (R02748, EC 2.4.2.1). Catalysed by purine-nucleoside phosphorylase: deoD.
  IMP <=> Hypoxanthine. IMP + Diphosphate <=> Hypoxanthine + 5-Phospho-alpha-D-ribose 1-diphosphate (R01132, EC 2.4.2.8). Catalysed by hypoxanthine phosphoribosyltransferase: hpt.
  Dimethylallyl diphosphate <=> tRNA containing 6-isopentenyladenosine. Dimethylallyl diphosphate + tRNA adenine <=> Diphosphate + tRNA containing 6-isopentenyladenosine (R01122, EC 2.5.1.75). Catalysed by tRNA dimethylallyltransferase: miaA (REMIM1_CH02836).
